Choline/ethanolaminephosphotransferase 1 (gene CEPT1, UniProt Q9Y6K0, HMDBP03349, locus 1p13.3); also called hCEPT1 (part 10 of 18)

Organism: Homo sapiens

Associated metabolites:
PE(22:6(4Z,7Z,10Z,13Z,16Z,19Z)/24:0); PE(22:6(4Z,7Z,10Z,13Z,16Z,19Z)/24:1(15Z)); PE(22:6(4Z,7Z,10Z,13Z,16Z,19Z)/P-16:0); PE(22:6(4Z,7Z,10Z,13Z,16Z,19Z)/P-18:0); PE(22:6(4Z,7Z,10Z,13Z,16Z,19Z)/P-18:1(11Z)); PE(22:6(4Z,7Z,10Z,13Z,16Z,19Z)/P-18:1(9Z)); PE(24:0/14:0); PE(24:0/14:1(9Z)); PE(24:0/15:0); PE(24:0/16:0); PE(24:0/16:1(9Z)); PE(24:0/18:0); PE(24:0/18:1(11Z)); PE(24:0/18:1(9Z)); PE(24:0/18:2(9Z,12Z)); PE(24:0/18:3(6Z,9Z,12Z)); PE(24:0/18:3(9Z,12Z,15Z)); PE(24:0/18:4(6Z,9Z,12Z,15Z)); PE(24:0/20:0); PE(24:0/20:1(11Z)); PE(24:0/20:2(11Z,14Z)); PE(24:0/20:3(5Z,8Z,11Z)); PE(24:0/20:3(8Z,11Z,14Z)); PE(24:0/20:4(5Z,8Z,11Z,14Z)); PE(24:0/20:4(8Z,11Z,14Z,17Z)); PE(24:0/20:5(5Z,8Z,11Z,14Z,17Z)); PE(24:0/22:0); PE(24:0/22:1(13Z)); PE(24:0/22:2(13Z,16Z)); PE(24:0/22:4(7Z,10Z,13Z,16Z)); PE(24:0/22:5(4Z,7Z,10Z,13Z,16Z)); PE(24:0/22:5(7Z,10Z,13Z,16Z,19Z)); PE(24:0/22:6(4Z,7Z,10Z,13Z,16Z,19Z)); PE(24:0/24:0); PE(24:0/24:1(15Z)); PE(24:0/P-16:0); PE(24:0/P-18:0); PE(24:0/P-18:1(11Z)); PE(24:0/P-18:1(9Z)); PE(24:1(15Z)/14:0); PE(24:1(15Z)/14:1(9Z)); PE(24:1(15Z)/15:0); PE(24:1(15Z)/16:0); PE(24:1(15Z)/16:1(9Z)); PE(24:1(15Z)/18:0); PE(24:1(15Z)/18:1(11Z)); PE(24:1(15Z)/18:1(9Z)); PE(24:1(15Z)/18:2(9Z,12Z)); PE(24:1(15Z)/18:3(6Z,9Z,12Z)); PE(24:1(15Z)/18:3(9Z,12Z,15Z)); PE(24:1(15Z)/18:4(6Z,9Z,12Z,15Z)); PE(24:1(15Z)/20:0); PE(24:1(15Z)/20:1(11Z)); PE(24:1(15Z)/20:2(11Z,14Z)); PE(24:1(15Z)/20:3(5Z,8Z,11Z)); PE(24:1(15Z)/20:3(8Z,11Z,14Z)); PE(24:1(15Z)/20:4(5Z,8Z,11Z,14Z)); PE(24:1(15Z)/20:4(8Z,11Z,14Z,17Z)); PE(24:1(15Z)/20:5(5Z,8Z,11Z,14Z,17Z)); PE(24:1(15Z)/22:0); PE(24:1(15Z)/22:1(13Z)); PE(24:1(15Z)/22:2(13Z,16Z)); PE(24:1(15Z)/22:4(7Z,10Z,13Z,16Z)); PE(24:1(15Z)/22:5(4Z,7Z,10Z,13Z,16Z)); PE(24:1(15Z)/22:5(7Z,10Z,13Z,16Z,19Z)); PE(24:1(15Z)/22:6(4Z,7Z,10Z,13Z,16Z,19Z)); PE(24:1(15Z)/24:0); PE(24:1(15Z)/24:1(15Z)); PE(24:1(15Z)/P-16:0); PE(24:1(15Z)/P-18:0); PE(24:1(15Z)/P-18:1(11Z)); PE(24:1(15Z)/P-18:1(9Z)); Magnesium; Manganese; PC(20:3(8Z,11Z,14Z)/20:1(11Z)); PC(22:1(13Z)/18:1(11Z)); PC(P-16:0/14:0); PC(P-16:0/14:1(9Z)); PC(P-16:0/15:0); PC(P-16:0/16:0); PC(P-16:0/16:1(9Z)); PC(P-16:0/18:0); PC(P-16:0/18:1(11Z)); PC(P-16:0/18:1(9Z)); PC(P-16:0/18:2(9Z,12Z)); PC(P-16:0/18:3(6Z,9Z,12Z)); PC(P-16:0/18:3(9Z,12Z,15Z)); PC(P-16:0/18:4(6Z,9Z,12Z,15Z)); PC(P-16:0/20:0); PC(P-16:0/20:1(11Z)); PC(P-16:0/20:2(11Z,14Z)); PC(P-16:0/20:3(5Z,8Z,11Z)); PC(P-16:0/20:3(8Z,11Z,14Z)); PC(P-16:0/20:4(5Z,8Z,11Z,14Z)); PC(P-16:0/20:4(8Z,11Z,14Z,17Z)); PC(P-16:0/20:5(5Z,8Z,11Z,14Z,17Z)); PC(P-16:0/22:0); PC(P-16:0/22:1(13Z)); PC(P-16:0/22:2(13Z,16Z)); PC(P-16:0/22:4(7Z,10Z,13Z,16Z)); PC(P-16:0/22:5(4Z,7Z,10Z,13Z,16Z)); PC(P-16:0/22:5(7Z,10Z,13Z,16Z,19Z)); PC(P-16:0/22:6(4Z,7Z,10Z,13Z,16Z,19Z)); PC(P-16:0/24:0); PC(P-16:0/24:1(15Z)); PC(P-16:0/P-16:0); PC(P-16:0/P-18:1(11Z)); PC(P-16:0/P-18:1(9Z)); PC(P-18:0/14:0); PC(P-18:0/14:1(9Z)); PC(P-18:0/15:0); PC(P-18:0/16:0); PC(P-18:0/16:1(9Z)); PC(P-18:0/18:0); PC(P-18:0/18:1(11Z)); PC(P-18:0/18:1(9Z)); PC(P-18:0/18:2(9Z,12Z)); PC(P-18:0/18:3(6Z,9Z,12Z)); PC(P-18:0/18:3(9Z,12Z,15Z)); PC(P-18:0/18:4(6Z,9Z,12Z,15Z)); PC(P-18:0/20:0); PC(P-18:0/20:1(11Z)); PC(P-18:0/20:2(11Z,14Z)); PC(P-18:0/20:3(5Z,8Z,11Z)); PC(P-18:0/20:3(8Z,11Z,14Z)); PC(P-18:0/20:4(5Z,8Z,11Z,14Z)); PC(P-18:0/20:4(8Z,11Z,14Z,17Z)); PC(P-18:0/20:5(5Z,8Z,11Z,14Z,17Z)); PC(P-18:0/22:0); PC(P-18:0/22:1(13Z)); PC(P-18:0/22:2(13Z,16Z)); PC(P-18:0/22:4(7Z,10Z,13Z,16Z)); PC(P-18:0/22:5(4Z,7Z,10Z,13Z,16Z)); PC(P-18:0/22:5(7Z,10Z,13Z,16Z,19Z)); PC(P-18:0/22:6(4Z,7Z,10Z,13Z,16Z,19Z)); PC(P-18:0/24:0); PC(P-18:0/24:1(15Z)); PC(P-18:0/P-18:1(11Z)); PC(P-18:0/P-18:1(9Z)); PC(P-18:1(11Z)/14:0); PC(P-18:1(11Z)/14:1(9Z)); PC(P-18:1(11Z)/15:0); PC(P-18:1(11Z)/16:0); PC(P-18:1(11Z)/16:1(9Z)); PC(P-18:1(11Z)/18:0); PC(P-18:1(11Z)/18:1(11Z)); PC(P-18:1(11Z)/18:1(9Z)); PC(P-18:1(11Z)/18:2(9Z,12Z)); PC(P-18:1(11Z)/18:3(6Z,9Z,12Z)); PC(P-18:1(11Z)/18:3(9Z,12Z,15Z)); PC(P-18:1(11Z)/18:4(6Z,9Z,12Z,15Z)); PC(P-18:1(11Z)/20:0); PC(P-18:1(11Z)/20:1(11Z)); PC(P-18:1(11Z)/20:2(11Z,14Z)); PC(P-18:1(11Z)/20:3(5Z,8Z,11Z)); PC(P-18:1(11Z)/20:3(8Z,11Z,14Z)); PC(P-18:1(11Z)/20:4(5Z,8Z,11Z,14Z)); PC(P-18:1(11Z)/20:4(8Z,11Z,14Z,17Z)); PC(P-18:1(11Z)/20:5(5Z,8Z,11Z,14Z,17Z)); PC(P-18:1(11Z)/22:0); PC(P-18:1(11Z)/22:1(13Z)); PC(P-18:1(11Z)/22:2(13Z,16Z)); PC(P-18:1(11Z)/22:4(7Z,10Z,13Z,16Z)); PC(P-18:1(11Z)/22:5(4Z,7Z,10Z,13Z,16Z)); PC(P-18:1(11Z)/22:5(7Z,10Z,13Z,16Z,19Z)); PC(P-18:1(11Z)/22:6(4Z,7Z,10Z,13Z,16Z,19Z)); PC(P-18:1(11Z)/24:0); PC(P-18:1(11Z)/24:1(15Z)); PC(P-18:1(11Z)/P-16:0); PC(P-18:1(11Z)/P-18:0); PC(P-18:1(11Z)/P-18:1(11Z)); PC(P-18:1(11Z)/P-18:1(9Z)); PC(P-18:1(9Z)/14:0); PC(P-18:1(9Z)/14:1(9Z)); PC(P-18:1(9Z)/15:0); PC(P-18:1(9Z)/16:0); PC(P-18:1(9Z)/16:1(9Z)); PC(P-18:1(9Z)/18:0); PC(P-18:1(9Z)/18:1(11Z)); PC(P-18:1(9Z)/18:1(9Z)); PC(P-18:1(9Z)/18:2(9Z,12Z)); PC(P-18:1(9Z)/18:3(6Z,9Z,12Z)); PC(P-18:1(9Z)/18:3(9Z,12Z,15Z)); PC(P-18:1(9Z)/18:4(6Z,9Z,12Z,15Z)); PC(P-18:1(9Z)/20:0); PC(P-18:1(9Z)/20:1(11Z)); PC(P-18:1(9Z)/20:2(11Z,14Z)); PC(P-18:1(9Z)/20:3(5Z,8Z,11Z)); PC(P-18:1(9Z)/20:3(8Z,11Z,14Z)); PC(P-18:1(9Z)/20:4(5Z,8Z,11Z,14Z)); PC(P-18:1(9Z)/20:4(8Z,11Z,14Z,17Z)); PC(P-18:1(9Z)/20:5(5Z,8Z,11Z,14Z,17Z)); PC(P-18:1(9Z)/22:0); PC(P-18:1(9Z)/22:1(13Z)); PC(P-18:1(9Z)/22:2(13Z,16Z)); PC(P-18:1(9Z)/22:4(7Z,10Z,13Z,16Z)); PC(P-18:1(9Z)/22:5(4Z,7Z,10Z,13Z,16Z)); PC(P-18:1(9Z)/22:5(7Z,10Z,13Z,16Z,19Z)); PC(P-18:1(9Z)/22:6(4Z,7Z,10Z,13Z,16Z,19Z)); PC(P-18:1(9Z)/24:0); PC(P-18:1(9Z)/24:1(15Z)); PC(P-18:1(9Z)/P-16:0); PC(P-18:1(9Z)/P-18:0); PC(P-18:1(9Z)/P-18:1(11Z)); PC(P-18:1(9Z)/P-18:1(9Z)); PE(P-16:0/14:0); PE(P-16:0/14:1(9Z)); PE(P-16:0/15:0); PE(P-16:0/16:0); PE(P-16:0/16:1(9Z)); PE(P-16:0/18:0); PEP-16:0/18:1(11Z)); PE(P-16:0/18:1(9Z)); PE(P-16:0/18:2(9Z,12Z)); PE(P-16:0/18:3(6Z,9Z,12Z)); PE(P-16:0/18:3(9Z,12Z,15Z)); PE(P-16:0/18:4(6Z,9Z,12Z,15Z)); PE(P-16:0/20:0); PE(P-16:0/20:1(11Z)); PE(P-16:0/20:2(11Z,14Z)); PE(P-16:0/20:3(5Z,8Z,11Z)); PE(P-16:0/20:3(8Z,11Z,14Z)); PE(P-16:0/20:4(5Z,8Z,11Z,14Z)); PE(P-16:0/20:4(8Z,11Z,14Z,17Z)); PE(P-16:0/20:5(5Z,8Z,11Z,14Z,17Z)); PE(P-16:0/22:0); PE(P-16:0/22:1(13Z)); PE(P-16:0/22:2(13Z,16Z)); PE(P-16:0/22:4(7Z,10Z,13Z,16Z)); PE(P-16:0/22:5(4Z,7Z,10Z,13Z,16Z)); PE(P-16:0/22:5(7Z,10Z,13Z,16Z,19Z)); PE(P-16:0/24:0); PE(P-16:0/24:1(15Z)); PE(P-18:0/14:0); PE(P-18:0/14:1(9Z)); PE(P-18:0/15:0); PE(P-18:0/16:0); PE(P-18:0/16:1(9Z)); PE(P-18:0/18:0); PE(P-18:0/18:1(11Z)); PE(P-18:0/18:1(9Z)); PE(P-18:0/18:2(9Z,12Z)); PE(P-18:0/18:3(6Z,9Z,12Z)); PE(P-18:0/18:3(9Z,12Z,15Z)); PE(P-18:0/18:4(6Z,9Z,12Z,15Z)); PE(P-18:0/20:0); PE(P-18:0/20:1(11Z)); PE(P-18:0/20:2(11Z,14Z)); PE(P-18:0/20:3(5Z,8Z,11Z)); PE(P-18:0/20:3(8Z,11Z,14Z)); PE(P-18:0/20:4(8Z,11Z,14Z,17Z)); PE(P-18:0/20:5(5Z,8Z,11Z,14Z,17Z)); PE(P-18:0/22:0); PE(P-18:0/22:1(13Z)); PE(P-18:0/22:2(13Z,16Z)); PE(P-18:0/22:4(7Z,10Z,13Z,16Z)); PE(P-18:0/22:5(4Z,7Z,10Z,13Z,16Z)); PE(P-18:0/22:5(7Z,10Z,13Z,16Z,19Z)); PE(P-18:0/22:6(4Z,7Z,10Z,13Z,16Z,19Z)); PE(P-18:0/24:0); PE(P-18:0/24:1(15Z)); PE(P-18:1(11Z)/14:0); PE(P-18:1(11Z)/14:1(9Z)); PE(P-18:1(11Z)/15:0); PE(P-18:1(11Z)/16:0); PE(P-18:1(11Z)/16:1(9Z)); PE(P-18:1(11Z)/18:0); PE(P-18:1(11Z)/18:1(11Z)); PE(P-18:1(11Z)/18:1(9Z)); PE(P-18:1(11Z)/18:2(9Z,12Z)); PE(P-18:1(11Z)/18:3(6Z,9Z,12Z)); PE(P-18:1(11Z)/18:3(9Z,12Z,15Z)); PE(P-18:1(11Z)/18:4(6Z,9Z,12Z,15Z)); PE(P-18:1(11Z)/20:0); PE(P-18:1(11Z)/20:1(11Z)); PE(P-18:1(11Z)/20:2(11Z,14Z)); PE(P-18:1(11Z)/20:3(5Z,8Z,11Z)); PE(P-18:1(11Z)/20:3(8Z,11Z,14Z)); PE(P-18:1(11Z)/20:4(5Z,8Z,11Z,14Z)); PE(P-18:1(11Z)/20:4(8Z,11Z,14Z,17Z)); PE(P-18:1(11Z)/20:5(5Z,8Z,11Z,14Z,17Z)); PE(P-18:1(11Z)/22:0); PE(P-18:1(11Z)/22:1(13Z)); PE(P-18:1(11Z)/22:2(13Z,16Z)); PE(P-18:1(11Z)/22:4(7Z,10Z,13Z,16Z)); PE(P-18:1(11Z)/22:5(4Z,7Z,10Z,13Z,16Z)); PE(P-18:1(11Z)/22:5(7Z,10Z,13Z,16Z,19Z)); PE(P-18:1(11Z)/22:6(4Z,7Z,10Z,13Z,16Z,19Z)); PE(P-18:1(11Z)/24:0); PE(P-18:1(11Z)/24:1(15Z)); PE(P-18:1(9Z)/14:0); PE(P-18:1(9Z)/14:1(9Z)); PE(P-18:1(9Z)/15:0); PE(P-18:1(9Z)/16:0); PE(P-18:1(9Z)/16:1(9Z)); PE(P-18:1(9Z)/18:0); PE(P-18:1(9Z)/18:1(11Z)); PE(P-18:1(9Z)/18:1(9Z)); PE(P-18:1(9Z)/18:2(9Z,12Z)); PE(P-18:1(9Z)/18:3(6Z,9Z,12Z)); PE(P-18:1(9Z)/18:3(9Z,12Z,15Z)); PE(P-18:1(9Z)/18:4(6Z,9Z,12Z,15Z)); PE(P-18:1(9Z)/20:0); PE(P-18:1(9Z)/20:1(11Z)); PE(P-18:1(9Z)/20:2(11Z,14Z)); PE(P-18:1(9Z)/20:3(5Z,8Z,11Z)); PE(P-18:1(9Z)/20:3(8Z,11Z,14Z)); PE(P-18:1(9Z)/20:4(5Z,8Z,11Z,14Z)); PE(P-18:1(9Z)/20:4(8Z,11Z,14Z,17Z)); PE(P-18:1(9Z)/20:5(5Z,8Z,11Z,14Z,17Z)); PE(P-18:1(9Z)/22:0); PE(P-18:1(9Z)/22:1(13Z)); PE(P-18:1(9Z)/22:2(13Z,16Z)); PE(P-18:1(9Z)/22:4(7Z,10Z,13Z,16Z)); PE(P-18:1(9Z)/22:5(4Z,7Z,10Z,13Z,16Z)); PE(P-18:1(9Z)/22:5(7Z,10Z,13Z,16Z,19Z)); PE(P-18:1(9Z)/22:6(4Z,7Z,10Z,13Z,16Z,19Z)); PE(P-18:1(9Z)/24:0); PE(P-18:1(9Z)/24:1(15Z)); Choline; CDP-ethanolamine; LysoPE(P-16:0/0:0) (PMID 12486725); PE(O-16:0/18:1(9Z)) (PMID 12486725); PC(O-16:0/18:2(9Z,12Z)) (PMID 12486725); PE(P-18:0/20:4(5Z,8Z,11Z,14Z)) (PMID 12486725); PE(P-16:0/22:6(4Z,7Z,10Z,13Z,16Z,19Z)) (PMID 12486725); PC(18:1(9Z)e/2:0); PC(O-14:0/16:0); PC(O-14:0/16:1(9Z)); PC(O-16:0/14:1(9Z)); PC(O-16:0/16:1(9Z)); PC(O-16:0/18:0); PC(O-16:0/20:0); PC(O-16:0/20:4(8Z,11Z,14Z,17Z)); PC(O-16:0/22:0); PC(O-16:0/22:6(4Z,7Z,10Z,13Z,16Z,19Z)); PC(O-16:1(9Z)/14:1(9Z)); PC(O-16:1(9Z)/16:1(9Z)); PC(O-16:1(9Z)/18:0); PC(O-16:1(9Z)/18:2(9Z,12Z)); PC(O-16:1(9Z)/20:0); PC(O-16:1(9Z)/20:4(8Z,11Z,14Z,17Z)); PC(O-16:1(9Z)/22:0); PC(O-18:0/18:0); PC(O-18:0/18:2(9Z,12Z)); PC(O-18:0/20:0); PC(O-18:0/20:4(8Z,11Z,14Z,17Z)); PC(O-18:0/22:0); PC(O-18:0/22:6(4Z,7Z,10Z,13Z,16Z,19Z)); PC(O-18:0/24:0); PC(O-18:1(11Z)/16:0); PC(O-18:1(11Z)/18:2(9Z,12Z)); PC(O-18:1(9Z)/16:0); PC(O-18:1(9Z)/18:0); PC(O-18:1(9Z)/18:1(11Z)); PC(O-18:1(9Z)/18:2(9Z,12Z)); PC(O-18:1(9Z)/20:0); PC(O-18:1(9Z)/20:1(11Z)); PC(O-18:1(9Z)/20:4(8Z,11Z,14Z,17Z)); PC(O-18:1(9Z)/22:0); PC(O-18:1(9Z)/24:0); PC(O-18:2(9Z,12Z)/18:2(9Z,12Z)); PC(O-18:2(9Z,12Z)/20:0); PC(O-18:2(9Z,12Z)/22:0); PC(O-18:2(9Z,12Z)/24:0); PC(O-20:0/18:3(6Z,9Z,12Z)); PC(O-20:0/18:3(9Z,12Z,15Z)); PC(O-20:0/20:0); PC(O-20:0/20:4(8Z,11Z,14Z,17Z)); PC(O-20:0/22:0); PC(O-20:1(11Z)/20:4(8Z,11Z,14Z,17Z)); PC(O-22:0/18:3(6Z,9Z,12Z)); PC(O-22:0/18:3(9Z,12Z,15Z)); PC(O-22:0/20:1(11Z)); PC(O-22:0/20:4(8Z,11Z,14Z,17Z)); PC(O-22:0/22:3(10Z,13Z,16Z)); PC(O-22:0/22:6(4Z,7Z,10Z,13Z,16Z,19Z)); PC(O-22:1(13Z)/20:4(8Z,11Z,14Z,17Z)); PC(O-22:1(13Z)/22:2(13Z,16Z)); PC(O-22:1(13Z)/22:3(10Z,13Z,16Z)); PC(O-22:2(13Z,16Z)/20:2(11Z,14Z)); PC(O-22:2(13Z,16Z)/22:2(13Z,16Z)); PC(O-22:2(13Z,16Z)/22:3(10Z,13Z,16Z)); PC(O-22:3(10Z,13Z,16Z)/22:3(10Z,13Z,16Z)); PC(O-24:0/18:3(6Z,9Z,12Z)); PC(O-24:0/18:3(9Z,12Z,15Z)); PC(O-24:0/20:4(8Z,11Z,14Z,17Z)); Cytidine monophosphate; Citicoline; CMP-2-aminoethylphosphonate; CMP-N-trimethyl-2-aminoethylphosphonate; 1,2-Didecanoyl-sn-glycero-3-phosphocholine; PC(14:0/18:1(12Z)-2OH(9,10)); PC(14:0/18:1(12Z)-O(9S,10R)); PC(14:0/18:1(9Z)-O(12,13)); PC(14:0/18:2(10E,12Z)+=O(9)); PC(14:0/18:2(9Z,11E)+=O(13)); PC(14:0/18:3(10,12,15)-OH(9)); PC(14:0/18:3(9,11,15)-OH(13)); PC(14:0/20:3(5Z,11Z,14Z)-O(8,9)); PC(14:0/20:3(5Z,8Z,11Z)-O(14R,15S)); PC(14:0/20:3(5Z,8Z,14Z)-O(11S,12R)); PC(14:0/20:3(6,8,11)-OH(5)); PC(14:0/20:3(8Z,11Z,14Z)-2OH(5,6)); PC(14:0/20:3(8Z,11Z,14Z)-O(5,6)); PC(14:0/20:4(5E,8Z,12Z,14Z)-OH(11R)); PC(14:0/20:4(5Z,7E,11Z,14Z)-OH(9)); PC(14:0/20:4(5Z,8Z,10E,14Z)-OH(12S)); PC(14:0/20:4(5Z,8Z,11Z,13E)+=O(15)); PC(14:0/20:4(5Z,8Z,11Z,13E)-OH(15S)); PC(14:0/20:4(5Z,8Z,11Z,14Z)-OH(16R)); PC(14:0/20:4(5Z,8Z,11Z,14Z)-OH(17)); PC(14:0/20:4(5Z,8Z,11Z,14Z)-OH(18R)); PC(14:0/20:4(5Z,8Z,11Z,14Z)-OH(19S)); PC(14:0/20:4(5Z,8Z,11Z,14Z)-OH(20)); PC(14:0/20:4(6E,8Z,11Z,13E)-2OH(5S,15S)); PC(14:0/20:4(6E,8Z,11Z,14Z)+=O(5)); PC(14:0/20:4(6E,8Z,11Z,14Z)-OH(5S)); PC(14:0/20:4(6Z,8E,10E,14Z)-2OH(5S,12R)); PC(14:0/20:4(7E,9E,11Z,13E)-3OH(5S,6R,15S)); PC(14:0/20:4(8Z,11Z,14Z,17Z)-2OH(5S,6R)); PC(14:0/20:5(5Z,8Z,10E,14Z,17Z)-OH(12)); PC(14:0/20:5(5Z,8Z,11Z,14Z,16E)-OH(18)); PC(14:0/20:5(5Z,8Z,11Z,14Z,16E)-OH(18R)); PC(14:0/20:5(6E,8Z,11Z,14Z,17Z)-OH(5)); PC(14:0/20:5(7Z,9Z,11E,13E,17Z)-3OH(5,6,15)); PC(14:0/22:5(4Z,7Z,10Z,13Z,19Z)-O(16,17)); PC(14:0/22:6(4Z,7Z,10Z,12E,16Z,19Z)-OH(14)); PC(14:0/22:6(4Z,7Z,10Z,13E,15E,19Z)-OH(17)); PC(14:0/22:6(4Z,7Z,11E,13Z,15E,19Z)-2OH(10S,17)); PC(14:0/22:6(4Z,8Z,10Z,13Z,16Z,19Z)-OH(7)); PC(14:0/22:6(5Z,7Z,10Z,13Z,16Z,19Z)-OH(4)); PC(14:0/22:6(5Z,8E,10Z,13Z,15E,19Z)-2OH(7S, 17S)); PC(14:0/5-iso PGF2VI); PC(14:0/6 keto-PGF1alpha); PC(14:0/LTE4); PC(14:0/PGD1); PC(14:0/PGD2); PC(14:0/PGE1); PC(14:0/PGE2); PC(14:0/PGF1alpha); PC(14:0/PGF2alpha); PC(14:0/PGJ2); PC(14:0/TXB2); PC(14:1(9Z)/18:1(12Z)-2OH(9,10)); PC(14:1(9Z)/18:1(12Z)-O(9S,10R)); PC(14:1(9Z)/18:1(9Z)-O(12,13)); PC(14:1(9Z)/18:2(10E,12Z)+=O(9)); PC(14:1(9Z)/18:2(9Z,11E)+=O(13)); PC(14:1(9Z)/18:3(10,12,15)-OH(9)); PC(14:1(9Z)/18:3(9,11,15)-OH(13)); PC(14:1(9Z)/20:3(5Z,11Z,14Z)-O(8,9)); PC(14:1(9Z)/20:3(5Z,8Z,11Z)-O(14R,15S)); PC(14:1(9Z)/20:3(5Z,8Z,14Z)-O(11S,12R)); PC(14:1(9Z)/20:3(6,8,11)-OH(5)); PC(14:1(9Z)/20:3(8Z,11Z,14Z)-2OH(5,6)); PC(14:1(9Z)/20:3(8Z,11Z,14Z)-O(5,6)); PC(14:1(9Z)/20:4(5E,8Z,12Z,14Z)-OH(11R)); PC(14:1(9Z)/20:4(5Z,7E,11Z,14Z)-OH(9)); PC(14:1(9Z)/20:4(5Z,8Z,10E,14Z)-OH(12S)); PC(14:1(9Z)/20:4(5Z,8Z,11Z,13E)+=O(15)); PC(14:1(9Z)/20:4(5Z,8Z,11Z,13E)-OH(15S)); PC(14:1(9Z)/20:4(5Z,8Z,11Z,14Z)-OH(16R)); PC(14:1(9Z)/20:4(5Z,8Z,11Z,14Z)-OH(17)); PC(14:1(9Z)/20:4(5Z,8Z,11Z,14Z)-OH(18R)); PC(14:1(9Z)/20:4(5Z,8Z,11Z,14Z)-OH(19S)); PC(14:1(9Z)/20:4(5Z,8Z,11Z,14Z)-OH(20)); PC(14:1(9Z)/20:4(6E,8Z,11Z,13E)-2OH(5S,15S)); PC(14:1(9Z)/20:4(6E,8Z,11Z,14Z)+=O(5)); PC(14:1(9Z)/20:4(6E,8Z,11Z,14Z)-OH(5S)); PC(14:1(9Z)/20:4(6Z,8E,10E,14Z)-2OH(5S,12R)); PC(14:1(9Z)/20:4(7E,9E,11Z,13E)-3OH(5S,6R,15S)); PC(14:1(9Z)/20:4(8Z,11Z,14Z,17Z)-2OH(5S,6R)); PC(14:1(9Z)/20:5(5Z,8Z,10E,14Z,17Z)-OH(12)); PC(14:1(9Z)/20:5(5Z,8Z,11Z,14Z,16E)-OH(18)); PC(14:1(9Z)/20:5(5Z,8Z,11Z,14Z,16E)-OH(18R)); PC(14:1(9Z)/20:5(6E,8Z,11Z,14Z,17Z)-OH(5)); PC(14:1(9Z)/20:5(7Z,9Z,11E,13E,17Z)-3OH(5,6,15)); PC(14:1(9Z)/22:5(4Z,7Z,10Z,13Z,19Z)-O(16,17)); PC(14:1(9Z)/22:6(4Z,7Z,10Z,12E,16Z,19Z)-OH(14)); PC(14:1(9Z)/22:6(4Z,7Z,10Z,13E,15E,19Z)-OH(17)); PC(14:1(9Z)/22:6(4Z,7Z,11E,13Z,15E,19Z)-2OH(10S,17)); PC(14:1(9Z)/22:6(4Z,8Z,10Z,13Z,16Z,19Z)-OH(7)); PC(14:1(9Z)/22:6(5Z,7Z,10Z,13Z,16Z,19Z)-OH(4)); PC(14:1(9Z)/22:6(5Z,8E,10Z,13Z,15E,19Z)-2OH(7S, 17S)); PC(14:1(9Z)/5-iso PGF2VI); PC(14:1(9Z)/6 keto-PGF1alpha); PC(14:1(9Z)/LTE4); PC(14:1(9Z)/PGD1); PC(14:1(9Z)/PGD2); PC(14:1(9Z)/PGE1); PC(14:1(9Z)/PGE2); PC(14:1(9Z)/PGF1alpha); PC(14:1(9Z)/PGF2alpha); PC(14:1(9Z)/PGJ2); PC(14:1(9Z)/TXB2); PC(15:0/18:1(12Z)-2OH(9,10)); PC(15:0/18:1(12Z)-O(9S,10R)); PC(15:0/18:1(9Z)-O(12,13)); PC(15:0/18:2(10E,12Z)+=O(9)); PC(15:0/18:2(9Z,11E)+=O(13)); PC(15:0/18:3(10,12,15)-OH(9)); PC(15:0/18:3(9,11,15)-OH(13)); PC(15:0/20:3(5Z,11Z,14Z)-O(8,9)); PC(15:0/20:3(5Z,8Z,11Z)-O(14R,15S)); PC(15:0/20:3(5Z,8Z,14Z)-O(11S,12R)); PC(15:0/20:3(6,8,11)-OH(5)); PC(15:0/20:3(8Z,11Z,14Z)-2OH(5,6)); PC(15:0/20:3(8Z,11Z,14Z)-O(5,6)); PC(15:0/20:4(5E,8Z,12Z,14Z)-OH(11R)); PC(15:0/20:4(5Z,7E,11Z,14Z)-OH(9)); PC(15:0/20:4(5Z,8Z,10E,14Z)-OH(12S)); PC(15:0/20:4(5Z,8Z,11Z,13E)+=O(15)); PC(15:0/20:4(5Z,8Z,11Z,13E)-OH(15S)); PC(15:0/20:4(5Z,8Z,11Z,14Z)-OH(16R)); PC(15:0/20:4(5Z,8Z,11Z,14Z)-OH(17)); PC(15:0/20:4(5Z,8Z,11Z,14Z)-OH(18R)); PC(15:0/20:4(5Z,8Z,11Z,14Z)-OH(19S)); PC(15:0/20:4(5Z,8Z,11Z,14Z)-OH(20)); PC(15:0/20:4(6E,8Z,11Z,13E)-2OH(5S,15S)); PC(15:0/20:4(6E,8Z,11Z,14Z)+=O(5)); PC(15:0/20:4(6E,8Z,11Z,14Z)-OH(5S)); PC(15:0/20:4(6Z,8E,10E,14Z)-2OH(5S,12R)); PC(15:0/20:4(7E,9E,11Z,13E)-3OH(5S,6R,15S)); PC(15:0/20:4(8Z,11Z,14Z,17Z)-2OH(5S,6R)); PC(15:0/20:5(5Z,8Z,10E,14Z,17Z)-OH(12)); PC(15:0/20:5(5Z,8Z,11Z,14Z,16E)-OH(18)); PC(15:0/20:5(5Z,8Z,11Z,14Z,16E)-OH(18R)); PC(15:0/20:5(6E,8Z,11Z,14Z,17Z)-OH(5)); PC(15:0/20:5(7Z,9Z,11E,13E,17Z)-3OH(5,6,15)); PC(15:0/22:5(4Z,7Z,10Z,13Z,19Z)-O(16,17)); PC(15:0/22:6(4Z,7Z,10Z,12E,16Z,19Z)-OH(14)); PC(15:0/22:6(4Z,7Z,10Z,13E,15E,19Z)-OH(17)); PC(15:0/22:6(4Z,7Z,11E,13Z,15E,19Z)-2OH(10S,17)); PC(15:0/22:6(4Z,8Z,10Z,13Z,16Z,19Z)-OH(7)); PC(15:0/22:6(5Z,7Z,10Z,13Z,16Z,19Z)-OH(4)); PC(15:0/22:6(5Z,8E,10Z,13Z,15E,19Z)-2OH(7S, 17S)); PC(15:0/5-iso PGF2VI); PC(15:0/6 keto-PGF1alpha); PC(15:0/LTE4); PC(15:0/PGD1); PC(15:0/PGD2); PC(15:0/PGE1); PC(15:0/PGE2); PC(15:0/PGF1alpha); PC(15:0/PGF2alpha); PC(15:0/PGJ2); PC(15:0/TXB2); PC(16:0/18:1(12Z)-2OH(9,10)); PC(16:0/18:1(12Z)-O(9S,10R)); PC(16:0/18:1(9Z)-O(12,13)); PC(16:0/18:2(10E,12Z)+=O(9)); PC(16:0/18:2(9Z,11E)+=O(13)); PC(16:0/18:3(10,12,15)-OH(9)); PC(16:0/18:3(9,11,15)-OH(13)); PC(16:0/19:0); PC(16:0/20:3(5Z,11Z,14Z)-O(8,9)); PC(16:0/20:3(5Z,8Z,11Z)-O(14R,15S)); PC(16:0/20:3(5Z,8Z,14Z)-O(11S,12R)); PC(16:0/20:3(6,8,11)-OH(5)); PC(16:0/20:3(8Z,11Z,14Z)-2OH(5,6)); PC(16:0/20:3(8Z,11Z,14Z)-O(5,6)); PC(16:0/20:4(5E,8Z,12Z,14Z)-OH(11R)); PC(16:0/20:4(5Z,7E,11Z,14Z)-OH(9)); PC(16:0/20:4(5Z,8Z,10E,14Z)-OH(12S)); PC(16:0/20:4(5Z,8Z,11Z,13E)+=O(15)); PC(16:0/20:4(5Z,8Z,11Z,13E)-OH(15S)); PC(16:0/20:4(5Z,8Z,11Z,14Z)-OH(16R)); PC(16:0/20:4(5Z,8Z,11Z,14Z)-OH(17)); PC(16:0/20:4(5Z,8Z,11Z,14Z)-OH(18R)); PC(16:0/20:4(5Z,8Z,11Z,14Z)-OH(19S)); PC(16:0/20:4(5Z,8Z,11Z,14Z)-OH(20)); PC(16:0/20:4(6E,8Z,11Z,13E)-2OH(5S,15S)); PC(16:0/20:4(6E,8Z,11Z,14Z)+=O(5)); PC(16:0/20:4(6E,8Z,11Z,14Z)-OH(5S)); PC(16:0/20:4(6Z,8E,10E,14Z)-2OH(5S,12R)); PC(16:0/20:4(7E,9E,11Z,13E)-3OH(5S,6R,15S)); PC(16:0/20:4(8Z,11Z,14Z,17Z)-2OH(5S,6R)); PC(16:0/20:5(5Z,8Z,10E,14Z,17Z)-OH(12)); PC(16:0/20:5(5Z,8Z,11Z,14Z,16E)-OH(18)); PC(16:0/20:5(5Z,8Z,11Z,14Z,16E)-OH(18R)); PC(16:0/20:5(6E,8Z,11Z,14Z,17Z)-OH(5)); PC(16:0/20:5(7Z,9Z,11E,13E,17Z)-3OH(5,6,15)); PC(16:0/22:5(4Z,7Z,10Z,13Z,19Z)-O(16,17)); PC(16:0/22:6(4Z,7Z,10Z,12E,16Z,19Z)-OH(14)); PC(16:0/22:6(4Z,7Z,10Z,13E,15E,19Z)-OH(17)); PC(16:0/22:6(4Z,7Z,11E,13Z,15E,19Z)-2OH(10S,17)); PC(16:0/22:6(4Z,8Z,10Z,13Z,16Z,19Z)-OH(7)); PC(16:0/22:6(5Z,7Z,10Z,13Z,16Z,19Z)-OH(4)); PC(16:0/22:6(5Z,8E,10Z,13Z,15E,19Z)-2OH(7S, 17S)); PC(16:0/5-iso PGF2VI); PC(16:0/6 keto-PGF1alpha); PC(16:0/LTE4); PC(16:0/PGD1); PC(16:0/PGD2); PC(16:0/PGE1); PC(16:0/PGE2); PC(16:0/PGF1alpha); PC(16:0/PGF2alpha); PC(16:0/PGJ2); PC(16:0/TXB2); PC(16:0p/22:6); PC(16:1(9E)/0:0); PC(16:1(9Z)/17:0); PC(16:1(9Z)/18:1(12Z)-2OH(9,10)); PC(16:1(9Z)/18:1(12Z)-O(9S,10R)); PC(16:1(9Z)/18:1(9Z)-O(12,13)); PC(16:1(9Z)/18:2(10E,12Z)+=O(9)); PC(16:1(9Z)/18:2(9Z,11E)+=O(13)); PC(16:1(9Z)/18:3(10,12,15)-OH(9)); PC(16:1(9Z)/18:3(9,11,15)-OH(13)); PC(16:1(9Z)/20:3(5Z,11Z,14Z)-O(8,9)); PC(16:1(9Z)/20:3(5Z,8Z,11Z)-O(14R,15S)); PC(16:1(9Z)/20:3(5Z,8Z,14Z)-O(11S,12R)); PC(16:1(9Z)/20:3(6,8,11)-OH(5)); PC(16:1(9Z)/20:3(8Z,11Z,14Z)-2OH(5,6)); PC(16:1(9Z)/20:3(8Z,11Z,14Z)-O(5,6)); PC(16:1(9Z)/20:4(5E,8Z,12Z,14Z)-OH(11R)); PC(16:1(9Z)/20:4(5Z,7E,11Z,14Z)-OH(9)); PC(16:1(9Z)/20:4(5Z,8Z,10E,14Z)-OH(12S)); PC(16:1(9Z)/20:4(5Z,8Z,11Z,13E)+=O(15)); PC(16:1(9Z)/20:4(5Z,8Z,11Z,13E)-OH(15S)); PC(16:1(9Z)/20:4(5Z,8Z,11Z,14Z)-OH(16R)); PC(16:1(9Z)/20:4(5Z,8Z,11Z,14Z)-OH(17)); PC(16:1(9Z)/20:4(5Z,8Z,11Z,14Z)-OH(18R)); PC(16:1(9Z)/20:4(5Z,8Z,11Z,14Z)-OH(19S)); PC(16:1(9Z)/20:4(5Z,8Z,11Z,14Z)-OH(20)); PC(16:1(9Z)/20:4(6E,8Z,11Z,13E)-2OH(5S,15S)); PC(16:1(9Z)/20:4(6E,8Z,11Z,14Z)+=O(5)); PC(16:1(9Z)/20:4(6E,8Z,11Z,14Z)-OH(5S)); PC(16:1(9Z)/20:4(6Z,8E,10E,14Z)-2OH(5S,12R)); PC(16:1(9Z)/20:4(7E,9E,11Z,13E)-3OH(5S,6R,15S)); PC(16:1(9Z)/20:4(8Z,11Z,14Z,17Z)-2OH(5S,6R)); PC(16:1(9Z)/20:5(5Z,8Z,10E,14Z,17Z)-OH(12)); PC(16:1(9Z)/20:5(5Z,8Z,11Z,14Z,16E)-OH(18)); PC(16:1(9Z)/20:5(5Z,8Z,11Z,14Z,16E)-OH(18R)); PC(16:1(9Z)/20:5(6E,8Z,11Z,14Z,17Z)-OH(5)); PC(16:1(9Z)/20:5(7Z,9Z,11E,13E,17Z)-3OH(5,6,15)); PC(16:1(9Z)/22:5(4Z,7Z,10Z,13Z,19Z)-O(16,17)); PC(16:1(9Z)/22:6(4Z,7Z,10Z,12E,16Z,19Z)-OH(14)); PC(16:1(9Z)/22:6(4Z,7Z,10Z,13E,15E,19Z)-OH(17)); PC(16:1(9Z)/22:6(4Z,7Z,11E,13Z,15E,19Z)-2OH(10S,17)); PC(16:1(9Z)/22:6(4Z,8Z,10Z,13Z,16Z,19Z)-OH(7)); PC(16:1(9Z)/22:6(5Z,7Z,10Z,13Z,16Z,19Z)-OH(4)); PC(16:1(9Z)/22:6(5Z,8E,10Z,13Z,15E,19Z)-2OH(7S, 17S)); PC(16:1(9Z)/5-iso PGF2VI); PC(16:1(9Z)/6 keto-PGF1alpha); PC(16:1(9Z)/LTE4); PC(16:1(9Z)/PGD1); PC(16:1(9Z)/PGD2); PC(16:1(9Z)/PGE1); PC(16:1(9Z)/PGE2); PC(16:1(9Z)/PGF1alpha); PC(16:1(9Z)/PGF2alpha); PC(16:1(9Z)/PGJ2); PC(16:1(9Z)/TXB2); PC(17:0/18:1(12Z)-2OH(9,10)); PC(17:0/18:1(12Z)-O(9S,10R)); PC(17:0/18:1(9Z)-O(12,13)); PC(17:0/18:2(10E,12Z)+=O(9)); PC(17:0/18:2(9Z,11E)+=O(13)); PC(17:0/18:3(10,12,15)-OH(9)); PC(17:0/18:3(9,11,15)-OH(13)); PC(17:0/20:3(5Z,11Z,14Z)-O(8,9)); PC(17:0/20:3(5Z,8Z,11Z)-O(14R,15S)); PC(17:0/20:3(5Z,8Z,14Z)-O(11S,12R)); PC(17:0/20:3(6,8,11)-OH(5)); PC(17:0/20:3(8Z,11Z,14Z)-2OH(5,6)); PC(17:0/20:3(8Z,11Z,14Z)-O(5,6)); PC(17:0/20:4(5E,8Z,12Z,14Z)-OH(11R)); PC(17:0/20:4(5Z,7E,11Z,14Z)-OH(9)); PC(17:0/20:4(5Z,8Z,10E,14Z)-OH(12S)); PC(17:0/20:4(5Z,8Z,11Z,13E)+=O(15)); PC(17:0/20:4(5Z,8Z,11Z,13E)-OH(15S)); PC(17:0/20:4(5Z,8Z,11Z,14Z)-OH(16R)); PC(17:0/20:4(5Z,8Z,11Z,14Z)-OH(17)); PC(17:0/20:4(5Z,8Z,11Z,14Z)-OH(18R)); PC(17:0/20:4(5Z,8Z,11Z,14Z)-OH(19S)); PC(17:0/20:4(5Z,8Z,11Z,14Z)-OH(20)); PC(17:0/20:4(6E,8Z,11Z,13E)-2OH(5S,15S)); PC(17:0/20:4(6E,8Z,11Z,14Z)+=O(5)); PC(17:0/20:4(6E,8Z,11Z,14Z)-OH(5S)); PC(17:0/20:4(6Z,8E,10E,14Z)-2OH(5S,12R)); PC(17:0/20:4(7E,9E,11Z,13E)-3OH(5S,6R,15S)); PC(17:0/20:4(8Z,11Z,14Z,17Z)-2OH(5S,6R)); PC(17:0/20:5(5Z,8Z,10E,14Z,17Z)-OH(12)); PC(17:0/20:5(5Z,8Z,11Z,14Z,16E)-OH(18)); PC(17:0/20:5(5Z,8Z,11Z,14Z,16E)-OH(18R)); PC(17:0/20:5(6E,8Z,11Z,14Z,17Z)-OH(5)); PC(17:0/20:5(7Z,9Z,11E,13E,17Z)-3OH(5,6,15)); PC(17:0/22:5(4Z,7Z,10Z,13Z,19Z)-O(16,17)); PC(17:0/22:6(4Z,7Z,10Z,12E,16Z,19Z)-OH(14)); PC(17:0/22:6(4Z,7Z,10Z,13E,15E,19Z)-OH(17)); PC(17:0/22:6(4Z,7Z,10Z,13Z,16Z,19Z)); PC(17:0/22:6(4Z,7Z,11E,13Z,15E,19Z)-2OH(10S,17)); PC(17:0/22:6(4Z,8Z,10Z,13Z,16Z,19Z)-OH(7)); PC(17:0/22:6(5Z,7Z,10Z,13Z,16Z,19Z)-OH(4)); PC(17:0/22:6(5Z,8E,10Z,13Z,15E,19Z)-2OH(7S, 17S)); PC(17:0/5-iso PGF2VI); PC(17:0/6 keto-PGF1alpha); PC(17:0/LTE4); PC(17:0/PGD1); PC(17:0/PGD2); PC(17:0/PGE1); PC(17:0/PGE2); PC(17:0/PGF1alpha); PC(17:0/PGF2alpha); PC(17:0/PGJ2); PC(17:0/TXB2); PC(17:2(9Z,12Z)/0:0); PC(17:2(9Z,12Z)/22:4(7Z,10Z,13Z,16Z)); PC(18:0/18:1(12Z)-2OH(9,10)); PC(18:0/18:1(12Z)-O(9S,10R)); PC(18:0/18:1(9Z)-O(12,13)); PC(18:0/18:2(10E,12Z)+=O(9)); PC(18:0/18:2(9Z,11E)+=O(13)); PC(18:0/18:3(10,12,15)-OH(9)); PC(18:0/18:3(9,11,15)-OH(13)); PC(18:0/20:3(5Z,11Z,14Z)-O(8,9)); PC(18:0/20:3(5Z,8Z,11Z)-O(14R,15S)); PC(18:0/20:3(5Z,8Z,14Z)-O(11S,12R)); PC(18:0/20:3(6,8,11)-OH(5)); PC(18:0/20:3(8Z,11Z,14Z)-2OH(5,6)); PC(18:0/20:3(8Z,11Z,14Z)-O(5,6)); PC(18:0/20:4(5E,8Z,12Z,14Z)-OH(11R)); PC(18:0/20:4(5Z,7E,11Z,14Z)-OH(9)); PC(18:0/20:4(5Z,8Z,10E,14Z)-OH(12S)); PC(18:0/20:4(5Z,8Z,11Z,13E)+=O(15)); PC(18:0/20:4(5Z,8Z,11Z,13E)-OH(15S)); PC(18:0/20:4(5Z,8Z,11Z,14Z)-OH(16R)); PC(18:0/20:4(5Z,8Z,11Z,14Z)-OH(17)); PC(18:0/20:4(5Z,8Z,11Z,14Z)-OH(18R)); PC(18:0/20:4(5Z,8Z,11Z,14Z)-OH(19S)); PC(18:0/20:4(5Z,8Z,11Z,14Z)-OH(20)); PC(18:0/20:4(6E,8Z,11Z,13E)-2OH(5S,15S)); PC(18:0/20:4(6E,8Z,11Z,14Z)+=O(5)); PC(18:0/20:4(6E,8Z,11Z,14Z)-OH(5S)); PC(18:0/20:4(6Z,8E,10E,14Z)-2OH(5S,12R)); PC(18:0/20:4(7E,9E,11Z,13E)-3OH(5S,6R,15S)); PC(18:0/20:4(8Z,11Z,14Z,17Z)-2OH(5S,6R)); PC(18:0/20:5(5Z,8Z,10E,14Z,17Z)-OH(12)); PC(18:0/20:5(5Z,8Z,11Z,14Z,16E)-OH(18)); PC(18:0/20:5(5Z,8Z,11Z,14Z,16E)-OH(18R)); PC(18:0/20:5(6E,8Z,11Z,14Z,17Z)-OH(5)); PC(18:0/20:5(7Z,9Z,11E,13E,17Z)-3OH(5,6,15)); PC(18:0/22:5(4Z,7Z,10Z,13Z,19Z)-O(16,17)); PC(18:0/22:6(4Z,7Z,10Z,12E,16Z,19Z)-OH(14)); PC(18:0/22:6(4Z,7Z,10Z,13E,15E,19Z)-OH(17)); PC(18:0/22:6(4Z,7Z,11E,13Z,15E,19Z)-2OH(10S,17)); PC(18:0/22:6(4Z,8Z,10Z,13Z,16Z,19Z)-OH(7)); PC(18:0/22:6(5Z,7Z,10Z,13Z,16Z,19Z)-OH(4)); PC(18:0/22:6(5Z,8E,10Z,13Z,15E,19Z)-2OH(7S, 17S)); PC(18:0/5-iso PGF2VI); PC(18:0/6 keto-PGF1alpha); PC(18:0/LTE4); PC(18:0/PGD1); PC(18:0/PGD2); PC(18:0/PGE1); PC(18:0/PGE2); PC(18:0/PGF1alpha)